RNA polymerase - Rhodococcus opacus B4
KEGG pathway rop03020
Organism: Rhodococcus opacus B4 (Prokaryotes > Bacteria > Actinomycetota > Rhodococcus)
Derived from the reference map by orthology, which does not show that the pathway is active here.
Class: Genetic Information Processing > Transcription

[Genes]
  rpoB (ROP_16400): DNA-directed RNA polymerase beta subunit [K03043; EC 2.7.7.6]
  rpoC (ROP_16390): DNA-directed RNA polymerase beta' subunit [K03046; EC 2.7.7.6]
  rpoA (ROP_62150): DNA-directed RNA polymerase alpha subunit [K03040; EC 2.7.7.6]
  rpoZ (ROP_69370): DNA-directed RNA polymerase omega subunit [K03060; EC 2.7.7.6]
